One subsystem of EMBL GEMs Vibrio alginolyticus RM 24 2, a genome-scale metabolic model of Vibrio alginolyticus RM 24 2: 3 reactions and 3 genes.
The model file names no subsystems; reactions are grouped by the subsystem or pathway that their identifiers have in BiGG, VMH, KEGG or MetaCyc, so a group may be only a fragment of its pathway.

reaction | equation | compartment | EC | gene rule | PMID
L-alanine dehydrogenase | L-Alanine + H2O + Nicotinamide adenine dinucleotide -> H+ + Nicotinamide adenine dinucleotide - reduced + Ammonium + Pyruvate | cytosol | 1.4.1.1 | WP_053310113.1 | -
Carboxyspermidine dehydrogenase | L-Aspartate 4-semialdehyde + H+ + Nicotinamide adenine dinucleotide phosphate - reduced + Putrescine -> H2O + Nicotinamide adenine dinucleotide phosphate + Carboxyspermidine | cytosol | 1.5.1.43 | WP_053309903.1 | -
Carboxynorspermidine decarboxylase | H+ + Carboxyspermidine -> CO2 + Spermidine | cytosol | 4.1.1.96 | WP_053309902.1 | -

Subsystem: Amino Acid Metabolism